NT5024 (franciscozorrilla/melanie_screen_GEMs): Exchange and demand reactions
Organism: an organism or community that the file does not name
173 reactions.

Boundary reactions, extracellular space, both ways: (S)-Propane-1,2-diol; D-Glucose; H2O; Meso-2,6-Diaminoheptanedioate; H+; 2-Phosphoglycolate; L-Leucine; 3'-AMP; 3'-cmp; 3'-GMP; 3-Methylbutanoic acid; 3'-UMP; 4-Aminobenzoate; L-Alanine; 4-Hydroxy-L-threonine; Chloride; L-alanine-D-glutamate-meso-2,6-diaminoheptanedioate-D-alanine; 5-Methylthio-D-ribose; L-Arabinose; L Arabinitol; 4-Aminobutanoate; Acetaldehyde; Choline; N-Acetylneuraminate; Phosphate; Riboflavin; R Acetoin; Ammonium; Adenine; 2-Oxoglutarate; D-Alanine; L-Glutamine; Glycine; L-Serine; L-Threonine; L-Arginine; Allantoin; Cys-Gly; Maltose; Maltotriose; N-Acetyl-D-glucosamine(anhydrous)N-Acetylmuramic acid; Fe3+; L-Lysine; Ornithine; L-Aspartate; Arsenite; Arsenate; Potassium; L-Proline; Calcium; Choline sulfate; Citrate; Magnesium; Mn2+; Co2+; Zinc; Formate; Cold adapted KDO(2)-lipid (A); CO2; P-Cresol; L-Carnitine; Cytosine; Crotonobetaine; Cu2+; Cu+; O2; L-Glutamate; Diacetyl; Deoxyinosine; Decanoate (n-C10:0); Dodecanoate (n-C12:0); Dihydroxyacetone; 2-3-dihydroxybenzoylserine trimer; Deoxyribose; Phosphoethanolamine KDO(2)-lipid (A); Ethanolamine; H2; Fe2+; Fe(III)dicitrate; Enterochelin; Fe-enterobactin; Formamide; Sn-Glycero-3-phosphocholine; Sn-Glycero-3-phospho-1-inositol; Glycerophosphoserine; D-Galactose; Galactomannan(n=4 repeat units mannose, alpha-1,4 man); Galactomannan(n=6 repeat units mannose, alpha-1,4 man); Galactitol; D-Glucosamine 6-phosphate; Glucomannan (n=4 repeat units, glc beta-1,4 man); D-Glutamate; Glycerol 3-phosphate; Glycine betaine; Glycolate; 4-Amino-4-deoxy-L-arabinose modified core oligosaccharide lipid A (G. metallireducens, variant 1); Guanine; Hydrogen sulfide; Protoheme; L-Histidine; 4-Hydroxyphenylacetate; Hypoxanthine; Hexanoate (n-C6:0); Taurine; Isocitrate; Indole 3 acetaldehyde; L-Isoleucine; Indole; Myo-Inositol; KDO(2)-lipid IV(A); Lactose; KDO(2)-lipid (A); L-Lactate; Maltohexaose; Maltopentaose; Maltotetraose; D-Mannose 6-phosphate; Two linked disacharide pentapeptide murein units (uncrosslinked, middle of chain); Two disacharide linked murein units, pentapeptide crosslinked tetrapeptide (A2pm->D-ala) (middle of chain); Three disacharide linked murein units (pentapeptide crosslinked tetrapeptide (A2pm->D-ala) tetrapeptide corsslinked tetrapeptide (A2pm->D-ala)) (middle of chain); Two disacharide linked murein units, tetrapeptide corsslinked tetrapeptide (A2pm->D-ala) (middle of chain); Three disacharide linked murein units (tetrapeptide crosslinked tetrapeptide (A2pm->D-ala) & tetrapeptide corsslinked tetrapeptide (A2pm->D-ala)) (middle of chain); Two linked disacharide tetrapeptide murein units (uncrosslinked, middle of chain); Two linked disacharide tetrapeptide and tripeptide murein units (uncrosslinked, middle of chain); Two linked disacharide pentapeptide and tripeptide murein units (uncrosslinked, middle of chain); L-Methionine; L Methionine S oxide; L methionine R oxide; Molybdate; Undecaprenyl-diphospho-N-acetylmuramoyl-(N-acetylglucosamine)-L-ala-D-glu-meso-2,6-diaminopimeloyl-D-ala-D-ala; Nitrogen; NMN; Nitrite; N Ribosylnicotinamide C11H15N2O5; Nitrate; Nitric oxide; Oxaloacetate; Undecaprenyl diphosphate galactose-rhamnose-mannose-abequose-acetyl; Octanoate (n-C8:0); Phenylacetic acid; Phthiocerol dimycocerosate A (Mtb); (R)-Pantothenate; Propionate (n-C3:0); Putrescine; Pyridoxine; Sulfate; Urate; L-Valine; Alpha-D-Ribose 5-phosphate; Spermidine.
Boundary reactions, extracellular space, both ways: Urea; D-Ribose; L-Rhamnose; Salmochelin-S2; Salmochelin-S4-Fe-III; Salmochelin-S4; Sulfite; Sulfur; Tetrathionate; Thiamin; Thymidine; Trehalose; Thiosulfate; Uracil; Xanthine; D-Xylose.
Boundary reactions, cytosol, leaves the system: 2-Octaprenyl-6-hydroxyphenol; P-Cresol; 4-Hydroxy-benzyl alcohol; 5'-deoxyribose; Bis-molybdopterin guanine dinucleotide; Lipoate (protein bound); Molybdopterin guanine dinucleotide.